GCF_001424045 (apachecolab/GEM-Generation-Pipeline): Alternate Carbon, Levulinate Metabolism
Organism: an organism or community that the file does not name
7 reactions and 1 gene.
The model file names no subsystems; reactions are grouped by the subsystem or pathway that their identifiers have in BiGG, VMH, KEGG or MetaCyc, so a group may be only a fragment of its pathway.

- 4 Oxopentanoate + ATP + CoA -> 4 Oxopentanoyl CoA + AMP + Diphosphate in the cytosol. Levulinate CoA ligase, no gene assigned.
- 4 Oxopentanoyl CoA + H+ + NADH -> 4 Hydroxypentanoyl CoA + NAD+ in the cytosol. 4 Oxopentanoyl CoA 4 dehydrogenase (NAD), encoded by WP_062594827.1.
- 4 Hydroxypentanoyl CoA + ATP -> 4 Phosphooxypentanoyl CoA + ADP + H+ in the cytosol. 4 Hydroxypentanoyl CoA kinase, no gene assigned.
- 4 Phosphooxypentanoyl CoA -> 3 Pentenoyl CoA + Phosphate in the cytosol. 4 (Phosphooxy pentanoyl CoA mutase, no gene assigned.
- 3 Pentenoyl CoA <-> 2 Pentenoyl CoA in the cytosol. 4 (Phosphooxy pentanoyl CoA mutase, no gene assigned.
- 2 Pentenoyl CoA + H2O -> 3-Hydroxypentoyl-CoA in the cytosol. 4 (Phosphooxy pentanoyl CoA mutase, no gene assigned.
- 4 Oxopentanoyl CoA + H+ + NADPH -> 4 Hydroxypentanoyl CoA + NADP+ in the cytosol. 4 Oxopentanoyl CoA 4 dehydrogenase (NADP), encoded by WP_062594827.1.